One subsystem of Model Exported from COBRA Toolbox (hongzhonglu/yeast_GEM_multi_omics_analysis), a genome-scale metabolic model of Saccharomyces cerevisiae S288C: 21 reactions and 24 genes.

reaction | equation | compartment | EC | gene rule | PMID
5'-methylthioadenosine phosphorylase | 5'-S-methyl-5'-thioadenosine + phosphate => adenine + S-methyl-5-thio-alpha-D-ribose 1-phosphate | cytoplasm | - | MEU1 [YLR017W] | -
5-methylthioribose-1-phosphate isomerase | S-methyl-5-thio-alpha-D-ribose 1-phosphate <=> S-methyl-5-thio-D-ribulose 1-phosphate | cytoplasm | - | MRI1 [YPR118W] | -
5-methylthio-5-deoxy-D-ribulose 1-phosphate dehydratase | S-methyl-5-thio-D-ribulose 1-phosphate => 5-(methylsulfanyl)-2,3-dioxopentyl phosphate + H2O | cytoplasm | - | MDE1 [YJR024C] | -
2,3-diketo-5-methylthio-1-phosphopentane degradation reaction | 5-(methylsulfanyl)-2,3-dioxopentyl phosphate + 3 H2O => 4-methylthio-2-oxobutanoate + formate + 6 H+ + phosphate | cytoplasm | - | UTR4 [YEL038W] and ADI1 [YMR009W] | -
2-keto-4-methylthiobutyrate transamination | 4-methylthio-2-oxobutanoate + L-glutamate => 2-oxoglutarate + L-methionine | cytoplasm | - | BAT1 [YHR208W] or BAT2 [YJR148W] or ARO8 [YGL202W] or ARO9 [YHR137W] | -
2-aminobutanoate:2-oxoglutarate aminotransferase | 2-oxobutanoate + L-glutamate <=> 2-oxoglutarate + 2-aminobutanoate | cytoplasm | - | - | -
methionine adenosyltransferase | ATP + H2O + L-methionine => diphosphate + phosphate + S-adenosyl-L-methionine | cytoplasm | - | SAM2 [YDR502C] or SAM1 [YLR180W] | -
diphthine synthase | 2-(3-amino-3-carboxypropyl)-L-histidine + S-adenosyl-L-methionine => 2-[3-carboxy-3-(methylammonio)propyl]-L-histidine + H+ + S-adenosyl-L-homocysteine | cytoplasm | - | DPH5 [YLR172C] | -
adenosylhomocysteinase | H2O + S-adenosyl-L-homocysteine => adenosine + L-homocysteine | cytoplasm | - | SAH1 [YER043C] | -
methionine synthase | 5-methyltetrahydrofolate + L-homocysteine => L-methionine + THF | cytoplasm | - | MET6 [YER091C] | -
N-Acyl-Aliphatic-L-Amino Acid Amidohydrolase | H2O + N(alpha)-acetyl-L-methionine <=> acetate + L-methionine | cytoplasm | - | - | -
O3-acetyl-L-serine:hydrogen-sulfide 2-amino-2-carboxyethyltransferase; O3-acetyl-L-serine acetate-lyase (adding hydrogen sulfide) | O-acetyl-L-serine + hydrogen sulfide <=> acetate + L-cysteine | cytoplasm | - | MCY1 [YGR012W] | -
Iron sulfur cluster assembly protein 2, mitochondrial (Iron sulfur cluster scaffold protein 2) | S-sulfanyl-[L-cysteine desulfurase] + [disordered-form [Fe-S] cluster scaffold protein] => S-sulfanyl-[cysteine desulfurase]-[disordered-form scaffold protein] complex | cytoplasm | - | ISU2 [YOR226C] or ISU1 [YPL135W] | -
3-Sulfino-L-alanine 4-carboxy-lyase | H2O + 3-sulfino-L-alanine => H+ + L-alanine + sulphite | cytoplasm | - | - | -
Amino-Acid N-Acetyltransferase | CoA + H+ + N-acetyl-L-cysteine <=> acetyl-CoA + L-cysteine | cytoplasm | - | - | -
homoserine O-trans-acetylase | acetyl-CoA + L-homoserine => CoA + O-acetyl-L-homoserine | cytoplasm | - | MET2 [YNL277W] | -
O-acetylhomoserine (thiol)-lyase | hydrogen sulfide + O-acetyl-L-homoserine => acetate + L-homocysteine | cytoplasm | - | MET17 [YLR303W] | -
O-succinylhomoserine lyase (L-cysteine) | L-cysteine + O-succinyl-L-homoserine <=> H+ + L-cystathionine + succinate | cytoplasm | - | HSU1 [YLL058W] or YML082W or CYS3 [YAL012W] | -
cystathionine b-lyase | H2O + L-cystathionine => ammonium + L-homocysteine + pyruvate | cytoplasm | - | IRC7 [YFR055W] or STR3 [YGL184C] | -
cystathionine g-lyase | H2O + L-cystathionine => 2-oxobutanoate + ammonium + L-cysteine | cytoplasm | - | CYS3 [YAL012W] | -
L-cysteate bisulfite-lyase (deaminating) | H2O + L-cysteate => ammonium + H+ + pyruvate + sulphite | cytoplasm | - | - | -

Genes: UTR4, ADI1, BAT1, BAT2, ARO8, ARO9, MEU1, MDE1, MRI1, SAH1, IRC7, STR3, CYS3, DPH5, MET2, SAM2, SAM1, MET6, MET17, HSU1, YML082W, MCY1, ISU2, ISU1

Subsystem: Cysteine and methionine metabolism